One subsystem of The Consensus Genome-Scale Metabolic Model of Yeast (kaistsystemsbiology/MEResource), a genome-scale metabolic model of Saccharomyces cerevisiae S288C: 3 reactions and 3 genes.
The model file names no subsystems; reactions are grouped by the subsystem or pathway that their identifiers have in BiGG, VMH, KEGG or MetaCyc, so a group may be only a fragment of its pathway.

1. catalase, EC 1.11.1.6
   2 hydrogen peroxide => 2 H2O + oxygen  (cytoplasm)
   Genes: CTT1
   Evidence: PMID 3536508

2. superoxide:superoxide oxidoreductase, EC 1.15.1.1
   2 H+ + 2 superoxide => hydrogen peroxide + oxygen  (mitochondrion)
   Genes: SOD2

3. superoxide:superoxide oxidoreductase, EC 1.15.1.1
   2 H+ + 2 superoxide => hydrogen peroxide + oxygen  (cytoplasm)
   Genes: SOD1

Genes: CTT1, SOD2, SOD1

Subsystem: ROS Detoxification